Pathway: Taurine and hypotaurine metabolism - Brachyspira hyodysenteriae JR80
KEGG pathway bhyj00430
Organism: Brachyspira hyodysenteriae JR80 (Prokaryotes > Bacteria > Spirochaetota > Brachyspira)
Genes are placed on KEGG's reference pathway by orthology. The organism may not use every step.
Only part of this genome's gene assignments is listed here.
Class: Metabolism > Metabolism of other amino acids

## Reactions
Acetyl-CoA <=> Acetyl phosphate. Acetyl-CoA + Orthophosphate <=> CoA + Acetyl phosphate (R00230, EC 2.3.1.8). Catalysed by phosphate acetyltransferase: pta (JR80WH_000089).

## Modules complete in this genome
Phosphate acetyltransferase-acetate kinase pathway, acetyl-CoA => acetate (M00579)
